Organism: Yersinia pestis
Category: Metabolite Pathway / Metabolic
Propagated by homology from SMP0653541

Summary:
The metabolism of 1-Acyl-sn-glycero-3-phosphoethanolamine compounds represents a tightly coordinated sequence of biosynthetic and degradative processes that connect lipid metabolism with central carbon pathways such as glycolysis. The pathway typically begins with the formation of glycerol 3-phosphate, generated through the NADPH-dependent reduction of dihydroxyacetone phosphate (DHAP) by glycerol-3-phosphate dehydrogenase, linking the lipid pathway to glycolytic intermediates. This glycerol 3-phosphate then serves as a foundational scaffold for phospholipid biosynthesis. In the first acylation step, glycerol-3-phosphate acyltransferase transfers an acyl group from a corresponding acyl-CoA (such as lauroyl-, myristoyl-, or palmitoyl-CoA) to the sn-1 position, producing a lysophosphatidic acid (LysoPA) species. A second acyl chain, typically unsaturated, is added at the sn-2 position by 1-acylglycerol-3-phosphate O-acyltransferase, forming a fully acylated phosphatidic acid (PA). This PA is then activated by CDP-diglyceride synthetase using cytidine triphosphate (CTP) to yield CDP-diacylglycerol (CDP-DG), a key intermediate in the biosynthesis of phospholipids. Through the action of phosphatidylserine synthase, L-serine is incorporated to form phosphatidylserine (PS), which is subsequently decarboxylated by phosphatidylserine decarboxylase to produce phosphatidylethanolamine (PE). This PE can then undergo N-acylation of its ethanolamine headgroup, catalyzed by phospholipase A1, which transfers an additional acyl group (often saturated) from an acyl-CoA to form 1-Acyl-sn-glycero-3-phosphoethanolamine (N-acyl-PE). At this point, the N-acyl-PE molecule may function as a membrane-associated signaling or structural lipid. However, it can also be routed back into central metabolism. Glycerophosphoryl diester phosphodiesterase hydrolyzes the compound to yield 1-acyl-sn-glycerol 3-phosphate, ethanolamine, and a proton. The liberated ethanolamine is further catabolized by ethanolamine ammonia-lyase, which converts it into acetaldehyde and ammonia. Acetaldehyde is then oxidized by acetaldehyde dehydrogenase in the presence of NAD⁺ and Coenzyme A to form acetyl-CoA, a core metabolic intermediate that feeds directly into the TCA cycle or glycolysis via the acetyl-CoA.

Pathway: 2-Acyl-sn-glycero-3-phosphoglycerol (N-C18:0) metabolism (SMP0699283)